One subsystem of all_models_refined (auz107/DS_Lab), a genome-scale metabolic model of Synechocystis sp. PCC 6803: 6 reactions and 5 genes.

1. 4-amino-5-hydroxymethyl-2-methylpyrimidine synthetase
   2 H+ + 5-amino-1-(5-phospho-D-ribosyl)imidazole -> Phosphate + 4-Amino-5-hydroxymethyl-2-methylpyrimidine + Glycolaldehyde  (cytosol)
   Genes: slr0118

2. thiazole phosphate synthesis
   ATP + L-Cysteine + 1-deoxy-D-xylulose 5-phosphate + L-Tyrosine -> H+ + CO2 + H2O + Diphosphate + AMP + L-Alanine + 4-Hydroxy-benzyl alcohol + 4-Methyl-5-(2-phosphoethyl)-thiazole  (cytosol)
   Genes: slr0633 or ssr0102

3. thiamine-phosphate diphosphorylase, EC 2.5.1.3
   H+ + 4-Methyl-5-(2-phosphoethyl)-thiazole + 2-Methyl-4-amino-5-hydroxymethylpyrimidine diphosphate -> Diphosphate + Thiamin monophosphate  (cytosol)
   Genes: sll0635

4. thiamine-phosphate kinase
   ATP + Thiamin monophosphate <-> ADP + Thiamine diphosphate  (cytosol)
   Genes: slr1787

5. thiazole synthesis from xylulose
   Oxidized ferredoxin + L-Cysteine + L-Tyrosine + 1-deoxy-D-xylulose -> H+ + CO2 + H2O + Pyruvate + Ammonium + Reduced ferredoxin + 4-Hydroxy-benzyl alcohol + 4-Methyl-5-(2-hydroxyethyl)-thiazole  (cytosol)
   Genes: slr0633 or ssr0102

6. thiamine kinase, EC 2.7.1.89
   ATP + Thiamin -> ADP + H+ + Thiamin monophosphate  (cytosol)

Genes: slr0118, slr0633, ssr0102, slr1787, sll0635

Subsystem: Thiamine metabolism